Glycolysis / Gluconeogenesis in an organism or community that the file does not name
Subsystem of bin13.mdl (vicru93/Community-scale-metabolic-modelling-in-AD), a genome-scale metabolic model of an organism or community that the file does not name. It holds 14 reactions and 38 genes.
The model file names no subsystems; reactions are grouped by the subsystem or pathway that their identifiers have in BiGG, VMH, KEGG or MetaCyc, so a group may be only a fragment of its pathway.

- NAD + Phosphate + Glyceraldehyde3-phosphate <=> NADH + H+ + 1,3-Bisphospho-D-glycerate in the cytosol. D-Glyceraldehyde-3-phosphate:NAD+ oxidoreductase(phosphorylating) (EC 1.2.1.12, 1.2.1.59), encoded by bin13.fa_assembly.RAST.CDS.89 and bin13.fa_assembly.RAST.CDS.89_mRNA.
- ATP + 3-Phosphoglycerate <=> ADP + 1,3-Bisphospho-D-glycerate in the cytosol. ATP:3-phospho-D-glycerate 1-phosphotransferase (EC 2.7.2.3), encoded by bin13.fa_assembly.RAST.CDS.928 and bin13.fa_assembly.RAST.CDS.928_mRNA.
- H2O + NAD + Acetaldehyde => NADH + Acetate + 2 H+ in the cytosol. Acetaldehyde:NAD+ oxidoreductase (EC 1.2.1.5, 1.2.1.3), encoded by bin13.fa_assembly.RAST.CDS.659 and bin13.fa_assembly.RAST.CDS.554 and bin13.fa_assembly.RAST.CDS.865_mRNA and bin13.fa_assembly.RAST.CDS.659_mRNA and bin13.fa_assembly.RAST.CDS.1670_mRNA and bin13.fa_assembly.RAST.CDS.865 and bin13.fa_assembly.RAST.CDS.1670 and bin13.fa_assembly.RAST.CDS.554_mRNA.
- Glyceraldehyde3-phosphate <=> Glycerone-phosphate in the cytosol. D-glyceraldehyde-3-phosphate aldose-ketose-isomerase (EC 5.3.1.1), encoded by bin13.fa_assembly.RAST.CDS.929_mRNA and bin13.fa_assembly.RAST.CDS.929.
- ADPglucose + glycogen(n-1) <=> ADP + Glycogen in the cytosol. glycogen synthase (ADPGlc) (EC 2.4.1.21), encoded by bin13.fa_assembly.RAST.CDS.2527_mRNA and bin13.fa_assembly.RAST.CDS.1031 and bin13.fa_assembly.RAST.CDS.2527 and bin13.fa_assembly.RAST.CDS.1031_mRNA.
- 2-Phospho-D-glycerate <=> 3-Phosphoglycerate in the cytosol. 2-Phospho-D-glycerate 2,3-phosphomutase (EC 5.4.2.1, 5.4.2.11, 5.4.2.12), encoded by (bin13.fa_assembly.RAST.CDS.1662_mRNA and bin13.fa_assembly.RAST.CDS.1662) or (bin13.fa_assembly.RAST.CDS.53_mRNA and bin13.fa_assembly.RAST.CDS.53 and bin13.fa_assembly.RAST.CDS.930_mRNA and bin13.fa_assembly.RAST.CDS.930).
- 2-Phospho-D-glycerate <=> H2O + Phosphoenolpyruvate in the cytosol. 2-phospho-D-glycerate hydro-lyase (phosphoenolpyruvate-forming) (EC 4.2.1.11), encoded by bin13.fa_assembly.RAST.CDS.54_mRNA and bin13.fa_assembly.RAST.CDS.54.
- ADP + Phosphoenolpyruvate + H+ => ATP + Pyruvate in the cytosol. ATP:pyruvate 2-O-phosphotransferase (EC 2.7.1.40), encoded by bin13.fa_assembly.RAST.CDS.1877.
- Pyruvate + TPP + H+ => CO2 + 2-Hydroxyethyl-ThPP in the cytosol. pyruvate:thiamin diphosphate acetaldehydetransferase (decarboxylating) (EC 4.1.1.1, 2.2.1.6, 1.2.4.1), encoded by bin13.fa_assembly.RAST.CDS.1380_mRNA and bin13.fa_assembly.RAST.CDS.1380.
- Lipoamide + 2-Hydroxyethyl-ThPP => TPP + S-Acetyldihydrolipoamide in the cytosol. 2-(alpha-Hydroxyethyl)thiamine diphosphate:lipoamide (EC 1.2.4.1), encoded by bin13.fa_assembly.RAST.CDS.1380_mRNA and bin13.fa_assembly.RAST.CDS.1380.
- CoA + S-Acetyldihydrolipoamide => Acetyl-CoA + Dihydrolipoamide in the cytosol. acetyl-CoA:enzyme N6-(dihydrolipoyl)lysine S-acetyltransferase (EC 2.3.1.12), encoded by bin13.fa_assembly.RAST.CDS.1379_mRNA and bin13.fa_assembly.RAST.CDS.1379.
- CoA + Pyruvate + 2 Oxidizedferredoxin => CO2 + Acetyl-CoA + H+ + 2 Reducedferredoxin in the cytosol. pyruvate:ferredoxin 2-oxidoreductase (CoA-acetylating) (EC 1.2.7.-, 1.2.7.1), encoded by bin13.fa_assembly.RAST.CDS.1827 or bin13.fa_assembly.RAST.CDS.1828 or bin13.fa_assembly.RAST.CDS.1829.
- D-glucose-6-phosphate <=> D-fructose-6-phosphate in the cytosol. D-glucose-6-phosphate aldose-ketose-isomerase (EC 5.3.1.9), encoded by bin13.fa_assembly.RAST.CDS.2016 and bin13.fa_assembly.RAST.CDS.2016_mRNA.
- ATP + ALPHA-D-GLUCOSE <=> ADP + H+ + 6-O-phosphonato-alpha-D-glucopyranose in the cytosol. ATP:alpha-D-glucose 6-phosphotransferase (EC 2.7.1.1, 2.7.1.2), encoded by bin13.fa_assembly.RAST.CDS.2113_mRNA and bin13.fa_assembly.RAST.CDS.2113.